ceramide and sphingolipid recycling and degradation (yeast) in an organism or community that the file does not name
Subsystem of L_lactis_310 (DriesClose/Validation-PaRMMoSaHN), a genome-scale metabolic model of an organism or community that the file does not name. It holds 57 reactions and 2 genes.

reaction | equation | compartment | EC | gene rule | PMID
2,5-dioxopentanoate:NADP+ 5-oxidoreductase | H2O + NADP + 2,5-Dioxopentanoate <=> 2 H+ + 2-Oxoglutarate + NADPH | cytosol | 1.2.1.3, 1.1.1.70 | MAHDIM_12250 | -
Acetaldehyde:NAD+ oxidoreductase | H2O + NAD + Acetaldehyde => 2 H+ + NADH + Acetate | cytosol | 1.2.1.3, 1.1.1.70 | MAHDIM_12250 | -
3-aminopropanal:NAD+ oxidoreductase | 2 H+ + NADH + beta-Alanine <=> H2O + NAD + 3-Aminopropanal | cytosol | 1.2.1.3, 1.1.1.70 | MAHDIM_12250 | -
Butanoate:CoA ligase (AMP-forming) | ATP + CoA + Butyrate => PPi + H+ + AMP + Butyryl-CoA | cytosol | 6.2.1.2, 6.2.1.3 | MAHDIM_04390 | -
Palmitate:CoA ligase (AMP-forming) | ATP + CoA + Palmitate => PPi + H+ + AMP + Palmitoyl-CoA | cytosol | 6.2.1.2, 6.2.1.3 | MAHDIM_04390 | -
D-Glyceraldehyde:NAD+ oxidoreductase | H2O + NAD + D-Glyceraldehyde => 2 H+ + NADH + Glycerate | cytosol | 1.2.1.3, 1.1.1.70 | MAHDIM_12250 | -
4-Aminobutyraldehyde:NAD+ oxidoreductase | H2O + NADP + 4-Aminobutanal => 2 H+ + NADPH + GABA | cytosol | 1.2.1.3, 1.1.1.70 | MAHDIM_12250 | -
4-aminobutanal:NAD+ 1-oxidoreductase | H2O + NAD + 4-Aminobutanal => 2 H+ + NADH + GABA | cytosol | 1.2.1.3, 1.1.1.70 | MAHDIM_12250 | -
Indole-3-acetaldehyde:NAD+ oxidoreductase | H2O + NAD + Indoleacetaldehyde <=> 2 H+ + NADH + Indoleacetate | cytosol | 1.2.1.3, 1.1.1.70 | MAHDIM_12250 | -
2-Propyn-1-al:NAD+ oxidoreductase | H2O + NAD + 2-Propyn-1-al <=> 2 H+ + NADH + Propynoate | cytosol | 1.2.1.3, 1.1.1.70 | MAHDIM_12250 | -
D-Glucuronolactone:NAD+ oxidoreductase | 2 H2O + NAD + Glucurone => 3 H+ + NADH + D-Glucarate | cytosol | 1.2.1.3, 1.1.1.70 | MAHDIM_12250 | -
4-Trimethylammoniobutanal:NAD+ 1-oxidoreductase | H2O + NAD + 4-Trimethylammoniobutanal <=> 2 H+ + NADH + gamma-butyrobetaine | cytosol | 1.2.1.3, 1.1.1.70 | MAHDIM_12250 | -
3,4-Dihydroxyphenylacetaldehyde:NAD+ oxidoreductase | H2O + NAD + Protocatechuatealdehyde <=> 2 H+ + NADH + Homoprotocatechuate | cytosol | 1.2.1.3, 1.1.1.70 | MAHDIM_12250 | -
(S)-Methylmalonate semialdehyde:NAD+ oxidoreductase | H2O + NAD + 3-Oxo-2-methylpropanoate <=> 2 H+ + NADH + Methylmalonate | cytosol | 1.2.1.3, 1.1.1.70 | MAHDIM_12250 | -
Imidazole acetaldehyde:NAD+ oxidoreductase | H2O + NAD + Imidazole acetaldehyde <=> 2 H+ + NADH + 4-Imidazoleacetate | cytosol | 1.2.1.3, 1.1.1.70 | MAHDIM_12250 | -
3alpha,7alpha-Dihydroxy-5beta-cholestan-26-al:NAD+ oxidoreductase | H2O + NAD + 3alpha,7alpha-Dihydroxy-5beta-cholestan-26-al <=> 2 H+ + NADH + 3alpha,7alpha-Dihydroxy-5beta-cholestanate | cytosol | 1.2.1.3, 1.1.1.70 | MAHDIM_12250 | -
3,4-Dihydroxymandelaldehyde:NAD+ oxidoreductase | H2O + NAD + 3,4-Dihydroxymandelaldehyde <=> 2 H+ + NADH + Dihydroxymandelic acid | cytosol | 1.2.1.3, 1.1.1.70 | MAHDIM_12250 | -
3-Methoxy-4-hydroxyphenylglycolaldehyde:NAD+ oxidoreductase | H2O + NAD + 3-Methoxy-4-hydroxyphenylglycolaldehyde <=> 2 H+ + NADH + Vanillylmandelic acid | cytosol | 1.2.1.3, 1.1.1.70 | MAHDIM_12250 | -
5-Hydroxyindoleacetaldehyde:NAD+ oxidoreductase | H2O + NAD + 5-Hydroxyindoleacetaldehyde <=> 2 H+ + NADH + 5-Hydroxyindoleacetate | cytosol | 1.2.1.3, 1.1.1.70 | MAHDIM_12250 | -
N4-Acetylaminobutanal:NAD+ oxidoreductase | H2O + NAD + N4-Acetylaminobutanal <=> 2 H+ + NADH + 4-Acetamidobutanoate | cytosol | 1.2.1.3, 1.1.1.70 | MAHDIM_12250 | -
Chloroacetaldehyde:NAD+ oxidoreductase | H2O + NAD + 2-Chloroethanal <=> 2 H+ + NADH + Chloroacetic acid | cytosol | 1.2.1.3, 1.1.1.70 | MAHDIM_12250 | -
Aldehyde:NAD+ oxidoreductase | H2O + NAD + Perillaldehyde <=> 2 H+ + NADH + Perillic acid | cytosol | 1.2.1.3, 1.1.1.70 | MAHDIM_12250 | -
FACOAL140(ISO) | ATP + CoA + fa1 => PPi + AMP + fa1coa | cytosol | 6.2.1.2, 6.2.1.3 | MAHDIM_04390 | -
FACOAL150(anteiso) | ATP + CoA + fa4 => PPi + AMP + fa4coa | cytosol | 6.2.1.2, 6.2.1.3 | MAHDIM_04390 | -
FACOAL150(ISO) | ATP + CoA + fa3 => PPi + AMP + fa3coa | cytosol | 6.2.1.2, 6.2.1.3 | MAHDIM_04390 | -
FACOAL160(ISO) | ATP + CoA + fa6 => PPi + AMP + fa6coa | cytosol | 6.2.1.2, 6.2.1.3 | MAHDIM_04390 | -
FACOAL170(anteiso) | ATP + CoA + fa12 => PPi + AMP + fa12coa | cytosol | 6.2.1.2, 6.2.1.3 | MAHDIM_04390 | -
FACOAL170(ISO) | ATP + CoA + fa11 => PPi + AMP + fa11coa | cytosol | 6.2.1.2, 6.2.1.3 | MAHDIM_04390 | -
acyl-coenzyme A ligase | ATP + CoA + Myristic acid => PPi + H+ + AMP + Myristoyl-CoA | cytosol | 6.2.1.2, 6.2.1.3 | MAHDIM_04390 | -
fatty-acid-CoA ligase (decanoate transport via vectoral Co-A coupling) | ATP [cytosol] + CoA [cytosol] + H+ [extracellular space] + Decanoate [extracellular space] => PPi [cytosol] + 2 H+ [cytosol] + AMP [cytosol] + Decanoyl-CoA [cytosol] | several | 6.2.1.2, 6.2.1.3 | MAHDIM_04390 | -
fatty-acid-CoA ligase (dodecanoate transport via vectoral Co-A coupling) | ATP [cytosol] + CoA [cytosol] + H+ [extracellular space] + ddca [extracellular space] => PPi [cytosol] + 2 H+ [cytosol] + AMP [cytosol] + Lauroyl-CoA [cytosol] | several | 6.2.1.2, 6.2.1.3 | MAHDIM_04390 | -
fatty-acid-CoA ligase (tetradecanoate transport via vectoral Co-A coupling) | ATP [cytosol] + CoA [cytosol] + H+ [extracellular space] + Myristic acid [extracellular space] => PPi [cytosol] + 2 H+ [cytosol] + AMP [cytosol] + Myristoyl-CoA [cytosol] | several | 6.2.1.2, 6.2.1.3 | MAHDIM_04390 | -
fatty-acid-CoA ligase (tetradecenoate transport via vectoral Co-A coupling) | ATP [cytosol] + CoA [cytosol] + H+ [extracellular space] + tetradecenoate [extracellular space] => PPi [cytosol] + H+ [cytosol] + AMP [cytosol] + Tetradecenoyl-CoA [cytosol] | several | 6.2.1.2, 6.2.1.3 | MAHDIM_04390 | -
fatty-acid-CoA ligase (hexadecanoate transport via vectoral Co-A coupling) | ATP [cytosol] + CoA [cytosol] + H+ [extracellular space] + Palmitate [extracellular space] => PPi [cytosol] + 2 H+ [cytosol] + AMP [cytosol] + Palmitoyl-CoA [cytosol] | several | 6.2.1.2, 6.2.1.3 | MAHDIM_04390 | -
fatty-acid-CoA ligase (hexadecenoate transport via vectoral Co-A coupling) | ATP [cytosol] + CoA [cytosol] + H+ [extracellular space] + hexadecenoate [extracellular space] => PPi [cytosol] + H+ [cytosol] + AMP [cytosol] + Hexadecenoyl-CoA [cytosol] | several | 6.2.1.2, 6.2.1.3 | MAHDIM_04390 | -
fatty-acid-CoA ligase (octadecanoate transport via vectoral Co-A coupling) | ATP [cytosol] + CoA [cytosol] + H+ [extracellular space] + ocdca [extracellular space] => PPi [cytosol] + 2 H+ [cytosol] + AMP [cytosol] + strcoa [cytosol] | several | 6.2.1.2, 6.2.1.3 | MAHDIM_04390 | -
fatty-acid-CoA ligase (octadecenoate transport via vectoral Co-A coupling) | ATP [cytosol] + CoA [cytosol] + H+ [extracellular space] + octadecenoate [extracellular space] => PPi [cytosol] + H+ [cytosol] + AMP [cytosol] + Octadecenoyl-CoA [cytosol] | several | 6.2.1.2, 6.2.1.3 | MAHDIM_04390 | -
fatty-acid-CoA ligase (hexanoate transport via vectoral Co-A coupling) | ATP [cytosol] + CoA [cytosol] + H+ [extracellular space] + Hexanoate [extracellular space] => PPi [cytosol] + 2 H+ [cytosol] + AMP [cytosol] + Hexanoyl-CoA [cytosol] | several | 6.2.1.2, 6.2.1.3 | MAHDIM_04390 | -
fatty-acid-CoA ligase (octanoate transport via vectoral Co-A coupling) | ATP [cytosol] + CoA [cytosol] + H+ [extracellular space] + octanoate [extracellular space] => PPi [cytosol] + 2 H+ [cytosol] + AMP [cytosol] + Octanoyl-CoA [cytosol] | several | 6.2.1.2, 6.2.1.3 | MAHDIM_04390 | -
fatty-acid--CoA ligase (octadecynoate) | ATP + CoA + octadecynoate => PPi + AMP + Octadecynoyl-CoA | cytosol | 6.2.1.2, 6.2.1.3 | MAHDIM_04390 | -
acyl-coenzyme A ligase | ATP + CoA + ocdca => PPi + H+ + AMP + strcoa | cytosol | 6.2.1.2, 6.2.1.3 | MAHDIM_04390 | -
acyl-coenzyme A ligase | ATP + CoA + ddca => PPi + H+ + AMP + Lauroyl-CoA | cytosol | 6.2.1.2, 6.2.1.3 | MAHDIM_04390 | -
fatty-acid--CoA ligase (decanoate), peroxisomal | ATP + CoA + Decanoate => PPi + H+ + AMP + Decanoyl-CoA | cytosol | 6.2.1.2, 6.2.1.3 | MAHDIM_04390 | -
1-octanal dehydrogenase (NAD+) | H2O + NAD + octanal <=> 2 H+ + NADH + octanoate | cytosol | 1.2.1.3, 1.1.1.70 | MAHDIM_12250 | -
octanoyl-CoA ligase | ATP + CoA + octanoate => PPi + H+ + AMP + Octanoyl-CoA | cytosol | 6.2.1.2, 6.2.1.3 | MAHDIM_04390 | -
fatty aldehyde dehydrogenase | H2O + NAD + 1-Octanal <=> 2 H+ + NADH + octanoate | cytosol | 1.2.1.3, 1.1.1.70 | MAHDIM_12250 | -
fatty-acid--CoA ligase (Iso-C16:1) | ATP + CoA + Fatty acid (Iso-C16:1) <=> PPi + H+ + AMP + Iso-C16:1 CoA | cytosol | 6.2.1.2, 6.2.1.3 | MAHDIM_04390 | -
fatty-acid--CoA ligase (anteiso-C17:1) | ATP + CoA + Fatty acid (Anteiso-C17:1) <=> PPi + H+ + AMP + Anteiso-C17:1 CoA | cytosol | 6.2.1.2, 6.2.1.3 | MAHDIM_04390 | -
fatty-acid--CoA ligase (Iso-C17:1) | ATP + CoA + Fatty acid (Iso-C17:1) <=> PPi + H+ + AMP + Iso-C17:1 CoA | cytosol | 6.2.1.2, 6.2.1.3 | MAHDIM_04390 | -
fatty-acid--CoA ligase (Iso-C14:0) | ATP + CoA + fa1 => PPi + AMP + Iso-C14:0 CoA | cytosol | 6.2.1.2, 6.2.1.3 | MAHDIM_04390 | -
fatty-acid--CoA ligase (anteiso-C15:0) | ATP + CoA + fa4 => PPi + AMP + Anteiso-C15:0 CoA | cytosol | 6.2.1.2, 6.2.1.3 | MAHDIM_04390 | -
fatty-acid--CoA ligase (Iso-C15:0) | ATP + CoA + fa3 => PPi + AMP + Iso-C15:0 CoA | cytosol | 6.2.1.2, 6.2.1.3 | MAHDIM_04390 | -
fatty-acid--CoA ligase (Iso-C16:0) | ATP + CoA + fa6 => PPi + AMP + Iso-C16:0 CoA | cytosol | 6.2.1.2, 6.2.1.3 | MAHDIM_04390 | -
fatty-acid--CoA ligase (Iso-C17:0) | ATP + CoA + fa11 => PPi + AMP + Iso-C17:0 CoA | cytosol | 6.2.1.2, 6.2.1.3 | MAHDIM_04390 | -
acyl coa transferase (c18:1(c9)) | ATP + CoA + Oleate => PPi + H+ + AMP + cis-octadec-9-enoyl-coa | cytosol | 6.2.1.2, 6.2.1.3 | MAHDIM_04390 | -
3-Butyn-1-al:NAD+ oxidoreductase | H2O + NAD + 3-Butyn-1-al <=> 2 H+ + NADH + 3-Butynoate | cytosol | 1.2.1.3, 1.1.1.70 | MAHDIM_12250 | -
ALDEHYDE DEHYDROGENASE | H2O + NAD + 2-Oxopropanal => 2 H+ + Pyruvate + NADH | cytosol | 1.2.1.3, 1.1.1.70 | MAHDIM_12250 | -